Exchange and demand reactions in an organism or community that the file does not name
Subsystem of Methylocystis_sp (SergioBordel/ModelsMethanotrophs), a genome-scale metabolic model of an organism or community that the file does not name. It holds 90 reactions.

Boundary reactions, cytosol_0, enters the system: DNA replication; RNA transcription; Protein biosynthesis.
Boundary reactions, extracellular_0, leaves the system: H+; Nitrite; L-alanylglycine; ala-L-glu-L; L-Leucine; Cys-Gly; NH3; Gly-Met; ala-L-asp-L; Gly-Cys; Gly-Gln; L-Aspartate; L-Glutamate; Gly-Tyr; 2-Oxoglutarate; Ala-Leu; gly-asp-L; gly-pro-L; Gly-Leu; L-Isoleucine; gly-glu-L; Ala-Gln; met-L-ala-L; L-Valine; gly-asn-L; Ala-His; L-Malate; Myristic acid; meso-2,6-Diaminopimelate; ddca; ocdca.
Boundary reactions, extracellular_0, closed by default: Fumarate; Succinate; ala-L-Thr-L; Gly-Phe.
Boundary reactions, extracellular_0, both ways: Pb; PPi; Cd2+; H2O; Ca2+; Cu2+; hexanesulfonate; Phosphate; Zn2+; ethanesulfonate; Taurine; Spermidine; Putrescine; Mg; K+; Arsenate; Isethionate; butanesulfonate; Sulfate; fe3; Na+; Mn2+; Co2+; Hg2+; L-Cysteate; Nitrate; MOPS; Sulfoacetate; H2S2O3; O2; methanesulfonate; Arsenite; CO2; Folate; Cl-; Thiamine phosphate; Menaquinone 7.
Boundary reactions, cytosol_0, both ways: glycogen(n-1); S-Adenosyl-4-methylthio-2-oxobutanoate; Biomass; Riboflavin; Nicotinamide; Methane; H+.
Boundary reactions, cytosol_0, leaves the system: Methanol; Polyhydroxybutyrate; Acetate; Propionate; Butyrate; valerate; PHV; Ethanol.